One subsystem of metacyc_16_0_correct_with_REVERSE (sthiele/pyasp), a genome-scale metabolic model of an organism or community that the file does not name: 5 reactions.
The model file names no subsystems; reactions are grouped by the subsystem or pathway that their identifiers have in BiGG, VMH, KEGG or MetaCyc, so a group may be only a fragment of its pathway.

- a glutathione-toxin conjugate: + H2O: H2O → a [Glu-Cys]-S-conjugate: + glycine: C2H5NO2 in the CCO-CYTOSOL. RXN-12532, no gene assigned.
- a [Glu-Cys]-S-conjugate: + H2O: H2O → an L-cysteine-S-conjugate: + L-glutamate: C5H8NO4 in the CCO-CYTOSOL. RXN-12533, no gene assigned.
- an L-cysteine-S-conjugate: + malonyl-CoA: C24H33N7O19P3S → an N-malonyl-L-cysteine-S-conjugate: + coenzyme A: C21H32N7O16P3S in the CCO-CYTOSOL. RXN-12534, no gene assigned.
- an L-cysteine-S-conjugate: + H2O: H2O → pyruvate: C3H3O3 + a thiol: + ammonia: H3N + H+: H in the CCO-CYTOSOL. L-cysteine-S-conjugate thiol-lyase (deaminating), no gene assigned.
- an L-cysteine-S-conjugate: + H2O: H2O ⇌ a thiol: + ammonia: H3N + pyruvate: C3H3O3 + H+: H in the CCO-CYTOSOL. L-cysteine-S-conjugate thiol-lyase (deaminating), no gene assigned.

Subsystem: glutathione-mediated detoxification II